PlantCoreMetabolism v2.0.0 (cropsinsilico/tissue-specific-FBA-models): isoleucinebiosynthesisI(fromthreonine)
Organism: an organism or community that the file does not name
6 reactions.

reaction | equation | compartment | EC | gene rule | PMID
THREDEHYD_RXN_p: THREDEHYD-RXN:Threonine dehydratase | L-Threonine → NH3 + 2-OXOBUTANOATE | plastid | 4.3.1.19 | - | -
ACETOOHBUTSYN_RXN_p: ACETOOHBUTSYN-RXN:Acetolactate synthase | 2-OXOBUTANOATE + Pyruvate + H+ → CARBON-DIOXIDE + 2-ACETO-2-HYDROXY-BUTYRATE | plastid | 2.2.1.6 | - | -
ACETOOHBUTREDUCTOISOM_RXN_p: ACETOOHBUTREDUCTOISOM-RXN:Ketol-acid reductoisomerase | NADPH + 2-ACETO-2-HYDROXY-BUTYRATE + H+ → 1-KETO-2-METHYLVALERATE + NADP | plastid | 1.1.1.86 | - | -
DIHYDROXYMETVALDEHYDRAT_RXN_p: DIHYDROXYMETVALDEHYDRAT-RXN:Dihydroxy-acid dehydratase | 1-KETO-2-METHYLVALERATE → H2O + 2-KETO-3-METHYL-VALERATE | plastid | 4.2.1.9 | - | -
BRANCHED_CHAINAMINOTRANSFERILEU_RXN_p: BRANCHED-CHAINAMINOTRANSFERILEU-RXN:Branched-chain amino acid aminotransferase | 2-KETOGLUTARATE + L-Isoleucine ⇌ L-Glutamate + 2-KETO-3-METHYL-VALERATE | plastid | 2.6.1.42 | - | -
BRANCHED_CHAINAMINOTRANSFERILEU_RXN_m: BRANCHED-CHAINAMINOTRANSFERILEU-RXN:Branched-chain amino acid aminotransferase | L-Isoleucine + 2-KETOGLUTARATE ⇌ L-Glutamate + 2-KETO-3-METHYL-VALERATE | mitochondrion | 2.6.1.42 | - | -